AGORA2 Escherichia coli M863, a genome-scale metabolic model of Escherichia coli M863: subsystems with one or two reactions

Polycyclic aromatic hydrocarbon degradation
1. Salicylate hydroxylase (EC 1.14.13.1)
   1-Hydroxy-2-naphthoate + 2 H+ + NADH + O2 -> 1,2-Naphthalenediol + CO2 + H2O + NAD+  (cytosol)
   Genes: WP_000170158.1
2. salicylate,NADH:oxygen oxidoreductase (1-hydroxylating, decarboxylating), EC 1.14.13.1
   H+ + NADH + O2 + Salicylic acid, o-Hydroxybenzoic acid -> Catechol + CO2 + H2O + NAD+  (cytosol)
   Genes: WP_000170158.1

Zeatin biosynthesis
1. 2-Isopentenyl-diphosphate:ATP delta2-isopentenyltransferase
   ATP + Dimethylallyl diphosphate + H+ <-> Isopentenyladenosine-5-triphosphate + Diphosphate  (cytosol)
   Genes: ERJG_RS12680 or WP_000764731.1
2. 2-Isopentenyl-diphosphate:ADP delta2-isopentenyltransferase
   ADP + Dimethylallyl diphosphate + H+ <-> Isopnetenyladenosine-5-diphosphate + Diphosphate  (cytosol)
   Genes: WP_000764731.1 or ERJG_RS12680

Toluene degradation
1. (3S)-3-Hydroxyacyl-CoA:NAD+ oxidoreductase
   (Hydroxymethylphenyl)succinyl-CoA + NAD+ <-> Benzoylsuccinyl-CoA + H+ + NADH  (cytosol)
   Genes: ERJG_RS19950 or ERJG_RS01710

Carbon fixation pathways in prokaryotes
1. 3-Hydroxypropionyl-CoA hydro-lyase
   3-hydroxypropanoyl-CoA(4-) <-> H2O + acryloyl-CoA(4-)  (cytosol)
   Genes: (ERJG_RS19950 or ERJG_RS01710) or (ERJG_RS22450 or WP_001069467.1)

Glycine, serine and threonine metabolism
1. 2-Aminobut-2-enoate aminohydrolase (spontaneous)
   2-Aminobut-2-enoate + H2O <-> 2-Oxobutanoate + Ammonium  (cytosol)
   Genes: ERJG_RS22105

Ether lipid metabolism
1. Acyl-CoA:1-O-alk-1-enyl-glycero-3-phosphocholine 2-O-acyltransferase
   Acyl coenzyme A + 1-Alkenylglycerophosphocholine <-> Choline plasmalogen + CoA + H+  (cytosol)
   Genes: WP_001213859.1

Atrazine degradation
1. biuret amidohydrolase
   Biuret + H2O <-> Allophanate + Ammonium  (cytosol)
   Genes: ERJG_RS12175 or WP_000114984.1
2. Biuret amidohydrolase
   Biuret + H2O + H+ <-> CO2 + Ammonium + Urea  (cytosol)
   Genes: ERJG_RS12175 or WP_000114984.1

Transport, extracellular
1. Benzamide diffusion extracellular to periplasm
   Benzamide [extracellular space] <-> Benzamide [periplasm]

C5-branched dibasic acid metabolism
1. (3S)-citryl-CoA oxaloacetate-lyase (acetyl-CoA-forming)
   (3S)-Citryl-CoA <-> Acetyl-CoA + H+ + Oxaloacetate  (cytosol)
   Genes: WP_000478666.1 or ERJG_RS15630

Oxidative phosphorylation
1. Cytochrome c peroxidase, EC 1.11.1.5
   2 Ferrocytochrome C + Hydrogen peroxide + 2 H+ -> 2 Ferricytochrome c + 2 H2O  (cytosol)
   Genes: WP_000784845.1
2. Inorganic Diphosphatase, EC 3.6.1.1
   H2O + Diphosphate -> H+ + 2 phosphate  (cytosol)
   Genes: (WP_000055072.1 or ERJG_RS08705) or WP_000917127.1

Steroid metabolism
1. 3alpha,7alpha,24-trihydroxy-5beta-cholestanoyl-CoA oxidoreductase (NAD)
   25(S)-trihydroxycoprostanoyl-CoA + NAD+ <-> 3a,7a-Dihydroxy-5b-24-oxocholestanoyl-CoA + H+ + NADH  (cytosol)
   Genes: ERJG_RS19950 or ERJG_RS01710
2. 11-Deoxycorticosterone ketol-isomerase
   11-deoxycorticosterone <-> 20-Hydroxy-3-oxopregn-4-en-21-al  (cytosol)
   Genes: WP_000724148.1 or ERJG_RS14605

Biosynthesis of siderophore group nonribosomal peptides
1. isochorismatase, EC 3.3.2.1
   H2O + Isochorismate -> 2,3-Dihydro-2,3-dihydroxybenzoate + Pyruvate  (cytosol)
   Genes: ERJG_RS18385 or (WP_001007114.1 or WP_001132834.1)
2. 2,3-dihydro-2,3-dihydroxybenzoate dehydrogenase, EC 1.3.1.28
   2,3-Dihydro-2,3-dihydroxybenzoate + NAD+ <-> 2,3-Dihydroxybenzoate + H+ + NADH  (cytosol)
   Genes: ERJG_RS18380

Polyketide sugar unit biosynthesis
1. CDP-4-dehydro-3,6-dideoxy-D-glucose:NAD+ 3-oxydoreductase
   CDP-4-dehydro-3-6-dideoxy-D-glucose + H2O + NAD+ <-> CDP-4-dehydro-6-deoxy-D-glucose + H+ + NADH  (cytosol)
   Genes: WP_000667032.1 or WP_000643332.1
2. CDP-4-dehydro-3,6-dideoxy-D-glucose:NADP+ 3-oxydoreductase
   CDP-4-dehydro-3-6-dideoxy-D-glucose + H2O + NADP+ <-> CDP-4-dehydro-6-deoxy-D-glucose + H+ + NADPH  (cytosol)
   Genes: WP_000667032.1 or WP_000643332.1

Nicotine degradation
1. 2,3-Dimethylmalate pyruvate-lyase
   2,3-Dimethylmalate <-> Propionate + Pyruvate  (cytosol)
   Genes: WP_000640000.1

Diterpenoid biosynthesis
1. (Gibberellin-9),2-oxoglutarate:oxygen oxidoreductase (3beta-hydroxylating)
   2-Oxoglutarate + Gibberellin A9 + O2 <-> CO2 + Gibberellin A4 + Succinate  (cytosol)
   Genes: WP_000004061.1
2. (Gibberellin-20),2-oxoglutarate:oxygen oxidoreductase (3beta-hydroxylating)
   2-Oxoglutarate + Gibberellin 20 + O2 -> CO2 + Gibberellin 1 + Succinate  (cytosol)
   Genes: WP_000004061.1

Heparan sulfate degradation
1. B-galactosidase (Lactulose)
   H2O + Lactulose -> D-Fructose + D-Galactose  (cytosol)
   Genes: 656420.3.3524_12.peg

tRNA Charging
1. glutamyl-tRNA reductase, EC 1.2.1.70
   L-Glutamyl-tRNA(Glu) + H+ + NADPH -> L-Glutamate 1-semialdehyde + NADP+ + tRNA (Glu)  (cytosol)
   Genes: WP_001355242.1 or ERJG_RS04710
2. Glutamyl-tRNA synthetase, EC 6.1.1.17
   ATP + L-glutamate + tRNA (Glu) -> AMP + L-Glutamyl-tRNA(Glu) + Diphosphate  (cytosol)
   Genes: ERJG_RS19735

Glycosphingolipid metabolism
1. Beta-Galactosidase, EC 3.2.1.23
   gibberellin A1(1-) + H2O -> GA2 + D-Galactose  (cytosol)
   Genes: ERJG_RS07400

Arachidonic acid metabolism
1. Glutathione Peroxidase, EC 1.11.1.9
   5(S)-HPETE(1-) + 2 Reduced glutathione -> 5(S)-HETE + Oxidized glutathione + H2O  (cytosol)
   Genes: WP_001154187.1 or ERJG_RS23125

Bile acid synthesis
1. Propanoyl Coenzyme A C-Acyltransferase cytosolic
   3a,7a-Dihydroxy-5b-24-oxocholestanoyl-CoA + CoA -> chenodeoxycholoyl coenzyme a + Propanoyl-CoA  (cytosol)
   Genes: WP_001355158.1 or ERJG_RS07410
2. Alcohol Dehydrogenase Bile Acid Biosynthesis
   NAD+ + 5beta-cholestane-3alpha,7alpha,26-triol <-> H+ + NADH + 3alpha,7alpha-dihydroxy-5beta-cholestan-26-al  (cytosol)
   Genes: ERJG_RS02530 or WP_001361150.1 or ERJG_RS04565 or ERJG_RS07485 or ERJG_RS08505 or WP_032193918.1 or ERJG_RS10720 or WP_000737371.1 or WP_001058802.1 or WP_000645201.1

Histone phosphorylation
1. [Protein]-L-serine epimerase
   Protein serine <-> [Protein]-D-serine  (cytosol)
   Genes: WP_001696387.1 or ERJG_RS02625
2. ATP:protein-L-histidine N(pi)-phosphotransferase
   ATP + Protein histidine -> ADP + H+ + Protein N-pros-phosphohistidine  (cytosol)
   Genes: ERJG_RS12965 or WP_000095712.1 or ERJG_RS20170

Limonene and pinene degradation
1. cis-2-Methyl-5-isopropylhexa-2,5-dienal dehydrogenase
   cis-2-Methyl-5-isopropylhexa-2,5-dienal + H2O + NAD+ <-> cis-2-Methyl-5-isopropylhexa-2,5-dienoic acid + 2 H+ + NADH  (cytosol)
   Genes: WP_001289165.1 or WP_000799946.1 or ERJG_RS11520
2. trans-2-Methyl-5-isopropylhexa-2,5-dienal dehydrogenase
   H2O + NAD+ + trans-2-Methyl-5-isopropylhexa-2,5-dienal <-> 2 H+ + NADH + trans-2-Methyl-5-isopropylhexa-2,5-dienoic acid  (cytosol)
   Genes: WP_001289165.1 or ERJG_RS11520 or WP_000799946.1

D-Arginine and D-ornithine metabolism
1. Ornithine racemase
   Ornithine <-> D-ornithinium(1+)  (cytosol)
   Genes: ERJG_RS01710 or ERJG_RS19950

Cyanoamino acid metabolism
1. (Z)-phenylacetaldehyde-oxime hydro-lyase
   (Z)-Phenylacetaldehyde oxime <-> Benzyl cyanide + H2O  (cytosol)
   Genes: WP_001147340.1 or ERJG_RS09565 or WP_000197855.1 or ERJG_RS04840

CoA catabolism
1. (R)-Pantetheine Amidohydrolase, EC 3.5.1.92
   H2O + pantetheine -> cysteaminium + (R)-Pantothenate  (cytosol)
   Genes: ERJG_RS22975 or WP_000368494.1
2. ATP:Pantothenate 4-Phosphotransferase, EC 2.7.1.33
   N-[(R)-pantothenoyl]-L-cysteinate + ATP <-> N-((R)-4-Phosphopantothenoyl)-L-cysteine + ADP + H+  (cytosol)
   Genes: ERJG_RS00675

Lipoate metabolism
1. RE1944, EC 2.3.1.65
   ATP + Lipoate <-> lipoyl-AMP(1-) + Diphosphate  (cytosol)
   Genes: ERJG_RS05070 or ERJG_RS05075

Carbon fixation in photosynthetic organisms
1. Sedoheptulose 1,7-bisphosphate 1-phosphohydrolase
   H2O + Sedoheptulose 1,7-bisphosphate -> phosphate + Sedoheptulose 7-phosphate  (cytosol)
   Genes: ERJG_RS21640

Isoquinoline alkaloid biosynthesis
1. S-Adenosyl-L-methionine:unsaturated-phospholipid methyltransferase
   S-Adenosyl-L-methionine + Phospholipid olefinic fatty acid <-> S-Adenosyl-L-homocysteine + H+ + Phospholipid methylene fatty acid  (cytosol)
   Genes: ERJG_RS01765

Selenoamino acid metabolism
1. Se-Adenosylselenohomocysteine Hydrolase, EC 3.3.1.1
   H2O + Se-Adenosylselenohomocysteine -> Adenosine + Selenohomocysteine  (cytosol)
   Genes: WP_001007114.1 or WP_001132834.1
2. Selenophosphate Synthase, EC 2.7.9.3
   ATP + H2O + Selenide -> AMP + phosphate + Selenophosphate  (cytosol)
   Genes: ERJG_RS22885 or (WP_000371928.1 or WP_001354713.1)